A KEGG organism pathway
Organism: Streptomyces sp. JH002 (Prokaryotes > Bacteria > Actinomycetota > Streptomyces)
Genes are placed on KEGG's reference pathway by orthology. The organism may not use every step.

Reaction sequence 1 (genes listed for only part of it):
1) L-Lysine => Cadaverine. Reaction R00462. No gene is listed for this step.
2) Cadaverine => N-Hydroxycadaverine. Cadaverine + FADH2 + Oxygen <=> N-Hydroxycadaverine + FAD + H2O (R13598, EC 1.14.13.-). Catalysed by putrescine/cadaverine/1,3-diaminopropane N-hydroxylase: H7827_23955, H7827_25350.
3) N-Hydroxycadaverine => N1-Hydroxy-N1-succinylcadaverine. N-Hydroxycadaverine + Succinyl-CoA <=> N1-Hydroxy-N1-succinylcadaverine + CoA (R13599, EC 2.3.1.-). Catalysed by hydroxycadaverine acyltransferase: H7827_24805.
4) N1-Hydroxy-N1-succinylcadaverine => Desferrioxamine G1. 3 N1-Hydroxy-N1-succinylcadaverine + ATP <=> Desferrioxamine G1 + Diphosphate + AMP + H2O (R13601, EC 6.3.2.-). Catalysed by desferrioxamine E synthetase: H7827_24800.
5) Desferrioxamine G1 => Desferrioxamine E. Desferrioxamine G1 + ATP <=> Desferrioxamine E + Diphosphate + AMP (R13602, EC 2.3.1.-). Catalysed by desferrioxamine E synthetase: H7827_24800.
6) From the product of step 2: N-Hydroxycadaverine => N-Hydroxy-N-acetylcadaverine. N-Hydroxycadaverine + Acetyl-CoA <=> N-Hydroxy-N-acetylcadaverine + CoA (R13600). Catalysed by hydroxycadaverine acyltransferase: H7827_24805.
7) N-Hydroxy-N-acetylcadaverine + N1-Hydroxy-N1-succinylcadaverine => Deferoxamine. Reaction R13603. No gene is listed for this step.

Further reactions:
  L-Lysine => N6-Hydroxy-L-lysine. L-Lysine + Oxygen + NADPH + H+ <=> N6-Hydroxy-L-lysine + NADP+ + H2O (R00448, EC 1.14.13.59). Catalysed by lysine N6-hydroxylase: H7827_00250.
  Links L-Aspartate 4-semialdehyde and L-2,4-Diaminobutanoate. L-Glutamate + L-Aspartate 4-semialdehyde <=> 2-Oxoglutarate + L-2,4-Diaminobutanoate (R06977, EC 2.6.1.76). Catalysed by diaminobutyrate-2-oxoglutarate transaminase: ectB (H7827_24530).
  Links L-2,4-Diaminobutanoate and 1,3-Diaminopropane. L-2,4-Diaminobutanoate <=> 1,3-Diaminopropane + CO2 (R07650, EC 4.1.1.86). Catalysed by L-2,4-diaminobutyrate decarboxylase: H7827_23950, H7827_25345.

Name of this pathway: Biosynthesis of various siderophores - Streptomyces sp. JH002
KEGG pathway strj00975
Class: Metabolism > Biosynthesis of other secondary metabolites
